AGORA 1.03 Bradyrhizobium elkanii USDA 76: Reactions with no subsystem
Organism: Bradyrhizobium elkanii USDA 76
25 reactions and 44 genes.

- ADP [cytosol] + 4 H+ [extracellular space] + phosphate [cytosol] => ATP [cytosol] + H2O [cytosol] + 3 H+ [cytosol]. ATP synthase (four protons for one ATP), encoded by 398525.3.peg.1767 and 398525.3.peg.1768 and 398525.3.peg.1769 and 398525.3.peg.1770 and 398525.3.peg.1771 and 398525.3.peg.702 and 398525.3.peg.703 and 398525.3.peg.705.
- 2 H+ [cytosol] + 0.5 O2 [cytosol] + Ubiquinol-8 [cytosol] => H2O [cytosol] + 2 H+ [extracellular space] + Ubiquinone-8 [cytosol]. cytochrome oxidase bd (ubiquinol-8: 2 protons), encoded by 398525.3.peg.8203 and 398525.3.peg.8204.
- Reduced FMN + Isethionic acid + O2 => FMN + glycolaldehyde + H2O + H+ + Sulfite in the cytosol. FMNH2-dependent monooxygenase (EC 1.14.14.5), encoded by g.32186.CDS.3335 or g.32186.CDS.1171 or g.32186.CDS.8605.
- Reduced FMN + methanesulfonate + O2 => formaldehyde + FMN + H2O + H+ + Sulfite in the cytosol. FMNH2-dependent monooxygenase (methanesulfonate) (EC 1.14.14.34, 1.14.14.5, 1.14.14.), encoded by g.32186.CDS.1171 or g.32186.CDS.8605 or g.32186.CDS.3335.
- ethanesulfonate + Reduced FMN + O2 => acetaldehyde + FMN + H2O + H+ + Sulfite in the cytosol. FMNH2-dependent monooxygenase (ethanesulfonate), encoded by g.32186.CDS.8605 or g.32186.CDS.1171 or g.32186.CDS.3335.
- butanesulfonate + Reduced FMN + O2 => Butanal + FMN + H2O + H+ + Sulfite in the cytosol. FMNH2-dependent monooxygenase (butanesulfonate) (EC 1.14.14.5), encoded by g.32186.CDS.3335 or g.32186.CDS.8605 or g.32186.CDS.1171.
- Reduced FMN + hexanesulfonate + O2 => FMN + H2O + H+ + hexanal + Sulfite in the cytosol. FMN-dependent monooxygenase (hexanesulfonate), encoded by g.32186.CDS.3335 or g.32186.CDS.1171 or g.32186.CDS.8605.
- Reduced FMN + O2 + sulfoacetate => FMN + glyoxylate + H2O + H+ + Sulfite in the cytosol. FMNH2-dependent monooxygenase (sulfoacetate), encoded by g.32186.CDS.3335 or g.32186.CDS.8605 or g.32186.CDS.1171.
- Reduced ferredoxin + NADP+ <=> Oxidized ferredoxin + H+ + NADPH in the cytosol. ferredoxin oxidoreductase, encoded by g.32186.CDS.1869 or g.32186.CDS.3308.
- Hydrogen [cytosol] + 2 H+ [cytosol] + Ubiquinone-8 [cytosol] => 2 H+ [extracellular space] + Ubiquinol-8 [cytosol]. hydrogenase (ubiquinone-8: 2 protons), encoded by (g.32186.CDS.3519 and g.32186.CDS.3591) or (g.32186.CDS.3215 and unknown gene and g.32186.CDS.3011 and unknown gene and g.32186.CDS.3321 and g.32186.CDS.3917 and g.32186.CDS.3580 and unknown genes.
- H+ + NADH + Ubiquinone-8 => NAD+ + Ubiquinol-8 in the cytosol. NADH dehydrogenase (ubiquinone-8 ), encoded by g.32186.CDS.2312 or g.32186.CDS.2723 or g.32186.CDS.4635.
- 4.5 H+ [cytosol] + NADH [cytosol] + Ubiquinone-8 [cytosol] => 3.5 H+ [extracellular space] + NAD+ [cytosol] + Ubiquinol-8 [cytosol]. NADH dehydrogenase (ubiquinone-8 & 3.5 protons) (EC 1.6.5.3), encoded by g.32186.CDS.5217 and g.32186.CDS.5251 and g.32186.CDS.5817 and g.32186.CDS.5864 and g.32186.CDS.5343 and g.32186.CDS.5715 and g.32186.CDS.5860 and g.32186.CDS.5918 and g.32186.CDS.5407 and g.32186.CDS.5118 and g.32186.CDS.5469 and g.32186.CDS.5051 and g.32186.CDS.5827 and g.32186.CDS.5930.
- 5 H+ + 3 NADH + Nitrite => 2 H2O + 3 NAD+ + Ammonium in the cytosol. nitrite Reductase (NADH) (EC 1.7.1.15, 1.7.1.4), encoded by 398525.3.peg.6357 and 398525.3.peg.6358.
- 5 H+ + 3 NADPH + Nitrite => 2 H2O + 3 NADP+ + Ammonium in the cytosol. Nitrite reductase (NADP) (EC 1.7.1.4), encoded by 398525.3.peg.6357 and 398525.3.peg.6358.
- methanol + Pyrroloquinoline-quinone => formaldehyde + Reduced pyrroloquinoline-quinone in the cytosol. Pyrroloquinoline-quinone dehydrogenase, encoded by g.32186.CDS.7244 or g.32186.CDS.3382.
- 2 H+ [cytosol] + Menaquinol 8 [cytosol] + 0.5 O2 [cytosol] => H2O [cytosol] + 2 H+ [extracellular space] + Menaquinone 8 [cytosol]. cytochrome oxidase bd (menaquinol-8: 2 protons), encoded by 398525.3.peg.8203 and 398525.3.peg.8204.
- Hydrogen [cytosol] + 2 H+ [cytosol] + Menaquinone 8 [cytosol] => 2 H+ [extracellular space] + Menaquinol 8 [cytosol]. Hydrogenase (menaquinone8: 2 protons), encoded by g.32186.CDS.3591 and g.32186.CDS.3519.
- Dimethyl sulfoxide + Menaquinol 8 => Dimethyl sulfide + H2O + Menaquinone 8 in the cytosol. Dimethyl sulfoxide reductase (Menaquinol 8), encoded by g.32186.CDS.7944 and unknown genes.
- H+ + Menaquinone 8 + NADH => Menaquinol 8 + NAD+ in the cytosol. NADH dehydrogenase (menaquinone-8 & 0 protons), encoded by g.32186.CDS.4635 or g.32186.CDS.2312 or g.32186.CDS.2723.
- H+ + Menaquinol 8 + Trimethylamine N-oxide => H2O + Menaquinone 8 + trimethylamine in the cytosol. Trimethylamine N-oxide reductase (menaquinol 8), encoded by unknown genes and g.32186.CDS.7944.
- 0.0030965 10-Formyltetrahydrofolate + 0.0030965 2-Demethylmenaquinone 8 + 0.0030965 5-Methyltetrahydrofolate + 0.0030965 acyl carrier protein + 0.025011 Peptidoglycan polymer (n subunits) + 0.0030965 Adenosylcobalamin + 0.42793 L-alanine + 0.0030965 S-Adenosyl-L-methionine + 0.2467 L-argininium(1+) + 0.20083 L-asparagine + 0.20083 L-aspartate(1-) + 40.1102 ATP + 0.0030965 calcium(2+) + 0.0030965 Chloride + 0.010648 cardiolipin (tetraoctadecanoyl, n-C18:0) + 0.010648 cardiolipin (14-methyl-hexadecanoyl, anteiso-C17) + 0.010648 cardiolipin (15-methyl-hexadecanoyl, iso-C17) + 0.0030965 CoA + 0.0030965 Co2+ + 0.025011 core oligosaccharide lipid A + 0.084104 CTP + 0.0030965 Cu2+ + 0.076146 L-cysteine + 0.011625 dATP + 0.020412 dCTP + 0.020412 dGTP + DNA replication + 0.011625 dTTP + 0.0030965 FAD + 0.0030965 Fe2+ + 0.0030965 Fe3+ + 0.21909 L-glutamine + 0.21909 L-glutamate(1-) + 0.50987 Glycine + 0.0030965 Reduced glutathione + 0.13541 GTP + 35.5403 H2O + 0.079264 L-histidine + 0.2418 L-isoleucine + 0.0030965 potassium + 0.37539 L-leucine + 0.28544 L-lysinium(1+) + 0.1278 L-methionine + 0.0030965 magnesium + 0.0030965 Mn2+ + 0.0030965 Menaquinone 8 + 0.0030965 NAD+ + 0.0030965 NADP+ + 0.010648 phosphatidylethanolamine (dioctadecanoyl, n-C18:0) + 0.010648 Phosphatidylethanolamine (14-methyl-hexadecanoyl, anteiso-C17) + 0.010648 Phosphatidylethanolamine (15-methyl-hexadecanoyl, iso-C17) + 0.010648 Phosphatidylglycerol (dioctadecanoyl, n-C18:0) + 0.010648 Phosphatidylglycerol (14-methyl-hexadecanoyl, anteiso-C17) + 0.010648 Phosphatidylglycerol (15-methyl-hexadecanoyl, iso-C17) + 0.15452 L-phenylalanine + 0.0030965 Protoheme + 0.18435 L-proline + Protein biosynthesis + 0.0030965 Putrescine + 0.0030965 Pyridoxal 5-phosphate + 0.0030965 Ubiquinone-8 + 0.0030965 Riboflavin + RNA transcription + 0.17946 L-serine + 0.0030965 Siroheme + 0.0030965 sulfate + 0.0030965 Spermidine + 0.0030965 5,6,7,8-Tetrahydrofolate + 0.0030965 Thiamine diphosphate + 0.21107 L-threonine + 0.047202 L-tryptophan + 0.12068 L-tyrosine + 0.025011 Undecaprenyl diphosphate + 0.090832 UTP + 0.35223 L-valine + 0.0030965 Zinc => 0.025011 Peptidoglycan polymer (n-1 subunits) + 40 ADP + 0.0030965 apoprotein + Produced biomass + 0.0030965 Cobinamide + 0.0030965 5,6-Dimethylbenzimidazole + 40 H+ + 39.9969 phosphate + 0.48459 Diphosphate in the cytosol. biomass460, no gene assigned.
- 2-Demethylmenaquinol 8 + Dimethyl sulfoxide => 2-Demethylmenaquinone 8 + Dimethyl sulfide + H2O in the cytosol. Dimethyl sulfoxide reductase (Demethylmenaquinol 8), encoded by g.32186.CDS.7944 and unknown genes.
- 2-Demethylmenaquinone 8 + Hydrogen => 2-Demethylmenaquinol 8 in the cytosol. Hydrogenase (Demethylmenaquinone-8: 2 protons) (EC 1.18.99.1), encoded by g.32186.CDS.3591 and g.32186.CDS.3519.
- 2-Demethylmenaquinol 8 + H+ + Trimethylamine N-oxide => 2-Demethylmenaquinone 8 + H2O + trimethylamine in the cytosol. Trimethylamine N-oxide reductase (demethylmenaquinol 8), encoded by g.32186.CDS.7944 and unknown genes.
- 2-Demethylmenaquinone 8 + H+ + NADH => 2-Demethylmenaquinol 8 + NAD+ in the cytosol. NADH dehydrogenase (demethylmenaquinone-8 & 0 protons), encoded by g.32186.CDS.4635 or g.32186.CDS.2723 or g.32186.CDS.2312.